Aminosugar metabolism in Listeria monocytogenes FSL R2-561
Subsystem of AGORA 1.03 Listeria monocytogenes FSL R2-561, a genome-scale metabolic model of Listeria monocytogenes FSL R2-561. It holds 11 reactions and 19 genes.

- N-Acetyl-D-glucosamine 1-phosphate + H+ + UTP → Diphosphate + UDP-N-acetyl-alpha-D-glucosamine(2-) in the cytosol. UDP-N-Acetylglucosamine Diphosphorylase (EC 2.7.7.23), encoded by 393126.8.peg.200.
- UDP-N-acetyl-alpha-D-glucosamine(2-) ⇌ UDP-N-acetyl-D-mannosamine in the cytosol. UDP-N-acetylglucosamine 2-epimerase (EC 5.1.3.14), encoded by 393126.8.peg.2627.
- UDP-N-acetyl-D-mannosamine + Undecaprenyl diphospho N-acetyl-glucosamine ⇌ N-Acetyl-beta-D-mannosaminyl-1,4-N-acetyl-D- glucosaminyldiphosphoundecaprenol + H+ + UDP in the cytosol. beta-1,4-N-acetylmannosaminyltransferase, encoded by 393126.8.peg.2611.
- H2O + UDP-N-acetyl-alpha-D-glucosamine(2-) ⇌ N-acetyl-D-mannosamine + H+ + UDP in the cytosol. UDP-N-acetyl-D-glucosamine 2-epimerase (Hydrolysis) (EC 3.2.1.183, 5.1.3.14, 5.1.3.7), encoded by 393126.8.peg.2627.
- N-acetyl-D-mannosamine + ATP → N-acetyl-D-mannosamine 6-phosphate(2-) + ADP + H+ in the cytosol. N-Acetyl-D-Mannosamine Kinase (EC 2.7.1.60), encoded by 393126.8.peg.2873 or 393126.8.peg.2905.
- N-acetyl-D-mannosamine 6-phosphate(2-) ⇌ N-acetyl-D-glucosamine 6-phosphate(2-) in the cytosol. N-acetylmannosamine 6-phosphate epimerase (EC 5.1.3.9), encoded by 393126.8.peg.2910.
- N-acetyl-D-glucosamine 6-phosphate(2-) + H2O → acetate + D-Glucosamine 6-phosphate in the cytosol. N-Acetylglucosamine-6-Phosphate Deacetylase (EC 3.5.1.25), encoded by 393126.8.peg.983 or 393126.8.peg.2197.
- D-Glucosamine 6-phosphate + H2O → D-Fructose 6-phosphate + Ammonium in the cytosol. Glucosamine-6-Phosphate Deaminase (EC 3.5.99.6), encoded by 393126.8.peg.2443 or 393126.8.peg.2827 or 393126.8.peg.902 or 393126.8.peg.984.
- D-Fructose 6-phosphate + L-glutamine → D-Glucosamine 6-phosphate + L-glutamate(1-) in the cytosol. Glutamine-Fructose-6-Phosphate Transaminase (EC 2.6.1.16), encoded by 393126.8.peg.748 or 393126.8.peg.36 or 393126.8.peg.2085 or 393126.8.peg.2084.
- UDP-N-acetyl-alpha-D-glucosamine(2-) ⇌ UDP-N-acetyl-D-galactosamine(2-) in the cytosol. UDP-N-Acetylglucosamine 4-Epimerase (EC 5.1.3.2, 5.1.3.7), encoded by 393126.8.peg.2564.
- Phosphoenolpyruvate + UDP-N-acetyl-alpha-D-glucosamine(2-) ⇌ phosphate + UDP-N-acetyl-3-O-(1-carboxyvinyl)-D-glucosamine in the cytosol. UDP-N-acetylglucosamine 1-carboxyvinyltransferase (EC 2.5.1.7), encoded by 393126.8.peg.2645 or 393126.8.peg.2616.